# Glutathione metabolism - Staphylococcus aureus subsp. aureus ECT-R 2 (MSSA)
KEGG pathway suc00480
Organism: Staphylococcus aureus subsp. aureus ECT-R 2 (MSSA) (Prokaryotes > Bacteria > Bacilli > Staphylococcus)
Genes are placed on KEGG's reference pathway by orthology. The organism may not use every step.
Class: Metabolism > Metabolism of other amino acids

## Reactions
5-Oxoproline => L-Glutamate. ATP + 5-Oxoproline + 2 H2O <=> ADP + Orthophosphate + L-Glutamate (R00251, EC 3.5.2.9). Catalysed by 5-oxoprolinase (ATP-hydrolysing) subunit A: ECTR2_1454.
Glutathione => Glutathione disulfide. Hydrogen peroxide + 2 Glutathione <=> Glutathione disulfide + 2 H2O (R00274, EC 1.11.1.9). Catalysed by glutathione peroxidase: ECTR2_1162, ECTR2_2475.
Glutathione => Cys-Gly + L-Glutamate. Glutathione + H2O <=> Cys-Gly + L-Glutamate (R00494, EC 3.4.19.13). Catalysed by gamma-glutamyltranspeptidase / glutathione hydrolase: ggt (ECTR2_170).
Cys-Gly => Glycine + L-Cysteine. Cys-Gly + H2O <=> L-Cysteine + Glycine (R00899, EC 3.4.11.1). Catalysed by leucyl aminopeptidase: ECTR2_798.
Glutathione + L-Amino acid => (5-L-Glutamyl)-L-amino acid + Cys-Gly. Glutathione + L-Amino acid <=> Cys-Gly + (5-L-Glutamyl)-L-amino acid (R01262, EC 2.3.2.2). Catalysed by gamma-glutamyltranspeptidase / glutathione hydrolase: ggt.
R-S-Glutathione => R-S-Cysteinylglycine + L-Glutamate. R-S-Glutathione + H2O <=> R-S-Cysteinylglycine + L-Glutamate (R03916, EC 2.3.2.2). Catalysed by gamma-glutamyltranspeptidase / glutathione hydrolase: ggt.
R-S-Cysteinylglycine => S-Substituted L-cysteine + Glycine. R-S-Cysteinylglycine + H2O <=> S-Substituted L-cysteine + Glycine (R04951, EC 3.4.11.1). Catalysed by leucyl aminopeptidase: ECTR2_798.
NADP+ => NADPH. Isocitrate + NADP+ <=> 2-Oxoglutarate + CO2 + NADPH + H+ (R00267, EC 1.1.1.42). Catalysed by isocitrate dehydrogenase: icd (ECTR2_1534).
NADP+ => NADPH. 6-Phospho-D-gluconate + NADP+ <=> D-Ribulose 5-phosphate + CO2 + NADPH + H+ (R01528, EC 1.1.1.44). Catalysed by 6-phosphogluconate dehydrogenase: gnd (ECTR2_1362).
NADP+ => NADPH. beta-D-Glucose 6-phosphate + NADP+ <=> D-Glucono-1,5-lactone 6-phosphate + NADPH + H+ (R02736, EC 1.1.1.363, 1.1.1.49). Catalysed by glucose-6-phosphate 1-dehydrogenase: zwf (ECTR2_1356).
